Cardiolipin Biosynthesis CL(22:5(7Z,10Z,13Z,16Z,19Z)/22:6(4Z,7Z,10Z,13Z,16Z,19Z)/22:6(4Z,7Z,10Z,13Z,16Z,19Z)/22:5(4Z,7Z,10Z,13Z,16Z)) (SMP0080350, PW081366)

Organism: Bos taurus
Category: Metabolic

Reactions
1. NADH + Dihydroxyacetone phosphate + Hydrogen Ion => NAD + Glycerol 3-phosphate; enzyme: Glycerol-3-phosphate dehydrogenase [NAD(+)], cytoplasmic (GPD1)
2. Clupanodonoyl-CoA + Glycerol 3-phosphate => Coenzyme A + LPA(22:5(7Z,10Z,13Z,16Z,19Z)/0:0); enzyme: Dihydroxyacetone phosphate acyltransferase (GNPAT)
3. Docosahexaenoyl-CoA + LPA(22:5(7Z,10Z,13Z,16Z,19Z)/0:0) => Coenzyme A + PA(22:5(7Z,10Z,13Z,16Z,19Z)/22:6(4Z,7Z,10Z,13Z,16Z,19Z)); enzyme: 1-acyl-sn-glycerol-3-phosphate acyltransferase delta (AGPAT4)
4. Transport: PA(22:5(7Z,10Z,13Z,16Z,19Z)/22:6(4Z,7Z,10Z,13Z,16Z,19Z)) [Mitochondrial Outer Membrane] => PA(22:5(7Z,10Z,13Z,16Z,19Z)/22:6(4Z,7Z,10Z,13Z,16Z,19Z)) [Mitochondrial Inner Membrane]
5. Cytidine triphosphate + PA(22:5(7Z,10Z,13Z,16Z,19Z)/22:6(4Z,7Z,10Z,13Z,16Z,19Z)) => Pyrophosphate + CDP-DG(22:5(7Z,10Z,13Z,16Z,19Z)/22:6(4Z,7Z,10Z,13Z,16Z,19Z)); enzyme: Phosphatidate cytidylyltransferase 2 (CDS2); EC 2.7.7.41
6. CDP-DG(22:5(7Z,10Z,13Z,16Z,19Z)/22:6(4Z,7Z,10Z,13Z,16Z,19Z)) + Glycerol 3-phosphate => Cytidine monophosphate + PGP(22:5(7Z,10Z,13Z,16Z,19Z)/22:6(4Z,7Z,10Z,13Z,16Z,19Z)); enzyme: CDP-diacylglycerol--glycerol-3-phosphate 3-phosphatidyltransferase, mitochondrial (PGS1); EC 2.7.8.5
7. Water + PGP(22:5(7Z,10Z,13Z,16Z,19Z)/22:6(4Z,7Z,10Z,13Z,16Z,19Z)) => Phosphate + PG(22:5(7Z,10Z,13Z,16Z,19Z)/22:6(4Z,7Z,10Z,13Z,16Z,19Z)); enzyme: Protein tyrosine phosphatase, mitochondrial 1 (PTPMT1)
8. CDP-DG(22:6(4Z,7Z,10Z,13Z,16Z,19Z)/22:5(4Z,7Z,10Z,13Z,16Z)) + PG(22:5(7Z,10Z,13Z,16Z,19Z)/22:6(4Z,7Z,10Z,13Z,16Z,19Z)) => Cytidine monophosphate + CL(22:5(7Z,10Z,13Z,16Z,19Z)/22:6(4Z,7Z,10Z,13Z,16Z,19Z)/22:6(4Z,7Z,10Z,13Z,16Z,19Z)/22:5(4Z,7Z,10Z,13Z,16Z)); enzyme: CRLS1 protein (CRLS1)

Linked pathways
Glycolysis via Dihydroxyacetone phosphate

Proteins
Glycerol-3-phosphate dehydrogenase [NAD(+)], cytoplasmic (GPD1, Q5EA88); Phosphatidate cytidylyltransferase 2 (CDS2, A0JNC1); Dihydroxyacetone phosphate acyltransferase (GNPAT, A4IF87); CDP-diacylglycerol--glycerol-3-phosphate 3-phosphatidyltransferase, mitochondrial (PGS1, Q2KJ28); CRLS1 protein (CRLS1, A5PJS7); Protein tyrosine phosphatase, mitochondrial 1 (PTPMT1, Q2NKZ7); 1-acyl-sn-glycerol-3-phosphate acyltransferase delta (AGPAT4, Q5E9R2)

Metabolites
CDP-DG(22:5(7Z,10Z,13Z,16Z,19Z)/22:6(4Z,7Z,10Z,13Z,16Z,19Z)); CDP-DG(22:6(4Z,7Z,10Z,13Z,16Z,19Z)/22:5(4Z,7Z,10Z,13Z,16Z)); CL(22:5(7Z,10Z,13Z,16Z,19Z)/22:6(4Z,7Z,10Z,13Z,16Z,19Z)/22:6(4Z,7Z,10Z,13Z,16Z,19Z)/22:5(4Z,7Z,10Z,13Z,16Z)); Clupanodonoyl-CoA; Coenzyme A; Cytidine monophosphate; Cytidine triphosphate; Dihydroxyacetone phosphate; Docosahexaenoyl-CoA; Glycerol 3-phosphate; Hydrogen Ion; LPA(22:5(7Z,10Z,13Z,16Z,19Z)/0:0); NAD; NADH; PA(22:5(7Z,10Z,13Z,16Z,19Z)/22:6(4Z,7Z,10Z,13Z,16Z,19Z)); PG(22:5(7Z,10Z,13Z,16Z,19Z)/22:6(4Z,7Z,10Z,13Z,16Z,19Z)); PGP(22:5(7Z,10Z,13Z,16Z,19Z)/22:6(4Z,7Z,10Z,13Z,16Z,19Z)); Phosphate; Pyrophosphate; Water

Summary
Cardiolipin (CL) is an important component of the inner mitochondrial membrane where it constitutes about 20% of the total lipid composition. It is essential for the optimal function of numerous enzymes that are involved in mitochondrial energy metabolism. (Wikipedia) Cardiolipin biosynthesis occurs mainly in the mitochondria, but there also exists an alternative synthesis route for CDP-diacylglycerol that takes place in the endoplasmic reticulum. This second route may supplement this pathway. All membrane-localized enzymes are coloured dark green in the image. First, dihydroxyacetone phosphate (or glycerone phosphate) from glycolysis is used by the cytosolic enzyme glycerol-3-phosphate dehydrogenase [NAD(+)] to synthesize sn-glycerol 3-phosphate. Second, the mitochondrial outer membrane enzyme glycerol-3-phosphate acyltransferase esterifies an acyl-group to the sn-1 position of sn-glycerol 3-phosphate to form 1-acyl-sn-glycerol 3-phosphate (lysophosphatidic acid or LPA). Third, the enzyme 1-acyl-sn-glycerol-3-phosphate acyltransferase converts LPA into phosphatidic acid (PA or 1,2-diacyl-sn-glycerol 3-phosphate) by esterifying an acyl-group to the sn-2 position of the glycerol backbone. PA is then transferred to the inner mitochondrial membrane to continue cardiolipin synthesis. Fourth, magnesium-dependent phosphatidate cytidylyltransferase catalyzes the conversion of PA into CDP-diacylglycerol. Fifth, CDP-diacylglycerol--glycerol-3-phosphate 3-phosphatidyltransferase synthesizes phosphatidylglycerophosphate (PGP). Sixth, phosphatidylglycerophosphatase and protein-tyrosine phosphatase dephosphorylates PGP to form phosphatidylglycerol (PG). Last, cardiolipin synthase catalyzes the synthesis of cardiolipin by transferring a phosphatidyl group from a second CDP-diacylglycerol to PG. It requires a divalent metal cation cofactor.